# Guanine and Guanosine Salvage (SMP0645982)

Organism: Methylobacterium mesophilicum SR1.6/6
Category: Metabolite Pathway / Metabolic
Propagated by homology from SMP0002086

## Description
Guanosine can be converted into guanine through a phosphate driven guanosine phosphorylase resulting in the release of an alpha-D-ribose 1 phosphate and a guanine. This compound in turn reacts with a PRPP through a guanine phosphoribosyltransferase resulting in the release of a pyrophosphate and a GMP. Guanosine can also react with and ATP driven guanosine kinase resulting in the release of an ADP, s hydrogen ion and a GMP